Purine conversions in Listeria monocytogenes J0161
Subsystem of Listeria_monocytogenes_J0161_SEED_model (yw595/SEED), a genome-scale metabolic model of Listeria monocytogenes J0161. It holds 25 reactions and 19 genes.

reaction | equation | compartment | EC | gene rule | PMID
rxn01985: Deoxyinosine:orthophosphate ribosyltransferase | Phosphate + H+ + Deoxyinosine ⇌ HYXN + deoxyribose-1-phosphate | cytosol | 2.4.2.4 | (peg.162) or (peg.61) | -
rxn01358: inosine:orthophosphate ribosyltransferase | Phosphate + H+ + Inosine ⇌ HYXN + Ribose 1-phosphate | cytosol | 2.4.2.15 | (peg.162) or (peg.61) | -
rxn00836: IMP:pyrophosphate phosphoribosyltransferase | PRPP + HYXN → PPi + IMP | cytosol | 2.4.2.8 | peg.822 | -
rxn00838: IMP:L-aspartate ligase (GDP-forming) | GTP + L-Aspartate + IMP → Phosphate + GDP + 2 H+ + Adenylosuccinate | cytosol | 6.3.4.4 | peg.2082 | -
rxn00800: N6-(1,2-Dicarboxyethyl)AMP AMP-lyase | Adenylosuccinate ⇌ AMP + Fumarate | cytosol | 4.3.2.2 | peg.3180 | -
rxn00834: IMP:NAD+ oxidoreductase | H2O + NAD + IMP ⇌ NADH + H+ + XMP | cytosol | 1.1.1.205 | (peg.2166) or (peg.638) | -
rxn00917: Xanthosine-5'-phosphate:L-glutamine amido-ligase (AMP-forming) | H2O + ATP + L-Glutamine + XMP → PPi + AMP + L-Glutamate + H+ + GMP | cytosol | 6.3.5.2 | peg.2463 | -
rxn00913: Guanosine 5'-monophosphate phosphohydrolase | H2O + GMP → Phosphate + H+ + Guanosine | cytosol | 3.1.3.5 | peg.1415 | -
rxn01548: guanosine:orthophosphate ribosyltransferase | Phosphate + H+ + Guanosine ⇌ Guanine + Ribose 1-phosphate | cytosol | 2.4.2.15 | (peg.162) or (peg.61) | -
rxn00915: GMP:pyrophosphate phosphoribosyltransferase | PRPP + Guanine → PPi + GMP | cytosol | 2.4.2.7 | peg.822 | -
rxn01138: Adenosine:orthophosphate ribosyltransferase | Phosphate + H+ + Adenosine ⇌ Adenine + Ribose 1-phosphate | cytosol | 2.4.2.1 | (peg.162) or (peg.61) | -
rxn00139: AMP:pyrophosphate phosphoribosyltransferase | PRPP + Adenine → PPi + AMP | cytosol | 2.4.2.8 | peg.1274 | -
rxn01649: Xanthosine:orthophosphate ribosyltransferase | Phosphate + H+ + Xanthosine ⇌ XAN + Ribose 1-phosphate | cytosol | 2.4.2.-, 2.4.2.1 | (peg.162) or (peg.61) | -
rxn01544: XMP:pyrophosphate phosphoribosyltransferase | PRPP + XAN → PPi + XMP | cytosol | 2.4.2.8 | (peg.822) or (peg.90) or (peg.91) | -
rxn01961: Xanthosine 5'-phosphate phosphohydrolase | H2O + XMP → Phosphate + H+ + Xanthosine | cytosol | 3.1.3.5 | peg.1415 | -
rxn00831: Inosine 5'-monophosphate phosphohydrolase | H2O + IMP → Phosphate + H+ + Inosine | cytosol | 3.1.3.5 | peg.1415 | -
rxn01352: dGTP triphosphohydrolase | H2O + dGTP ⇌ H+ + Deoxyguanosine + Triphosphate | cytosol | 3.1.5.1 | (peg.1919) or (peg.388) or (peg.389) or (peg.918) | -
rxn01444: ATP:deoxyguanosine 5'-phosphotransferase | ATP + Deoxyguanosine ⇌ ADP + dGMP | cytosol | 2.7.1.113 | peg.3106 | -
rxn01445: 2'-Deoxyguanosine 5'-monophosphate phosphohydrolase | H2O + dGMP → Phosphate + H+ + Deoxyguanosine | cytosol | 3.1.3.5 | peg.1415 | -
rxn00132: Adenosine 5'-monophosphate phosphohydrolase | H2O + AMP → Phosphate + H+ + Adenosine | cytosol | 3.1.3.5 | peg.1415 | -
rxn00097: ATP:AMP phosphotransferase | ATP + AMP ⇌ 2 ADP | cytosol | 2.7.4.3 | peg.436 | -
rxn00237: ATP:nucleoside-diphosphate phosphatransferase | ATP + GDP ⇌ ADP + GTP | cytosol | 2.7.4.6 | peg.138 | -
rxn01127: ATP:AMP phosphotransferase | ATP + dAMP ⇌ ADP + dADP | cytosol | 2.7.4.3 | peg.436 | -
rxn01507: 2'-Deoxyadenosine 5'-monophosphate phosphohydrolase | H2O + dAMP → Phosphate + H+ + Deoxyadenosine | cytosol | 3.1.3.5 | peg.1415 | -
rxn01508: ATP:deoxyadenosine 5'-phosphotransferase | ATP + Deoxyadenosine ⇌ ADP + dAMP | cytosol | 2.7.1.76 | peg.3106 | -

Genes: peg.2082, peg.162, peg.61, peg.3106, peg.2463, peg.1415, peg.3180, peg.1919, peg.388, peg.389, peg.918, peg.436, peg.2166, peg.638, peg.822, peg.90, peg.91, peg.138, peg.1274